Cardiolipin Biosynthesis CL(20:2(11Z,14Z)/16:0/16:1(9Z)/18:2(9Z,12Z)) (SMP0220643)

Organism: Homo sapiens
Category: Metabolite Pathway / Metabolic

Summary
Cardiolipin (CL) is an important component of the inner mitochondrial membrane where it constitutes about 20% of the total lipid composition. It is essential for the optimal function of numerous enzymes that are involved in mitochondrial energy metabolism (Wikipedia). Cardiolipin biosynthesis occurs mainly in the mitochondria, but there also exists an alternative synthesis route for CDP-diacylglycerol that takes place in the endoplasmic reticulum. This second route may supplement this pathway. All membrane-localized enzymes are coloured dark green in the image. First, dihydroxyacetone phosphate (or glycerone phosphate) from glycolysis is used by the cytosolic enzyme glycerol-3-phosphate dehydrogenase [NAD(+)] to synthesize sn-glycerol 3-phosphate. Second, the mitochondrial outer membrane enzyme glycerol-3-phosphate acyltransferase esterifies an acyl-group to the sn-1 position of sn-glycerol 3-phosphate to form 1-acyl-sn-glycerol 3-phosphate (lysophosphatidic acid or LPA). Third, the enzyme 1-acyl-sn-glycerol-3-phosphate acyltransferase converts LPA into phosphatidic acid (PA or 1,2-diacyl-sn-glycerol 3-phosphate) by esterifying an acyl-group to the sn-2 position of the glycerol backbone. PA is then transferred to the inner mitochondrial membrane to continue cardiolipin synthesis. Fourth, magnesium-dependent phosphatidate cytidylyltransferase catalyzes the conversion of PA into CDP-diacylglycerol. Fifth, CDP-diacylglycerol--glycerol-3-phosphate 3-phosphatidyltransferase synthesizes phosphatidylglycerophosphate (PGP). Sixth, phosphatidylglycerophosphatase and protein-tyrosine phosphatase dephosphorylates PGP to form phosphatidylglycerol (PG). Last, cardiolipin synthase catalyzes the synthesis of cardiolipin by transferring a phosphatidyl group from a second CDP-diacylglycerol to PG. It requires a divalent metal cation cofactor.

Proteins
Glycerol-3-phosphate dehydrogenase [NAD(+)], cytoplasmic (GPD1, P21695); 1-Acyl-sn-glycerol-3-phosphate acyltransferase epsilon (AGPAT5, Q9NUQ2); Phosphatidate cytidylyltransferase 2 (CDS2, O95674); CDP-diacylglycerol--glycerol-3-phosphate 3-phosphatidyltransferase, mitochondrial (PGS1, Q32NB8); Phosphatidylglycerophosphatase and protein-tyrosine phosphatase 1 (PTPMT1, Q8WUK0); Cardiolipin synthase (CRLS1, Q9UJA2); Glycerol-3-phosphate acyltransferase

Genes in the diagram
GPAM

Metabolites
CDP-DG(16:1(9Z)/18:2(9Z,12Z)); Coenzyme A; Cytidine monophosphate; Cytidine triphosphate; Dihydroxyacetone phosphate; Eicosadienoyl-CoA; Glycerol 3-phosphate; Hydrogen Ion; LysoPA(20:2(11Z,14Z)/0:0); NAD; NADH; PA(20:2(11Z,14Z)/16:0); PG(16:0/16:0); Phosphate; Pyrophosphate; Water

Reactions among these elements
1. Dihydroxyacetone phosphate + NADH => Glycerol 3-phosphate + NAD; catalyst: Glycerol-3-phosphate dehydrogenase [NAD(+)], cytoplasmic (GPD1)
2. Eicosadienoyl-CoA + Glycerol 3-phosphate => Coenzyme A + LysoPA(20:2(11Z,14Z)/0:0); catalyst: Glycerol-3-phosphate acyltransferase (GPAM)

References
PMID 16678169, PMID 21173190, PMID 22409430, PMID 16460752, PMID 24549054, PMID 7772607, PMID 14702039, PMID 17974005